Path2Models BMID000000141271: Cysteine and methionine metabolism
Organism: Mycoplasma bovis (strain ATCC 25523 / PG45)
4 reactions and 7 genes.
The model assigns no subsystems; reactions are grouped by the KEGG pathway of their KEGG reaction, so a group may be only a fragment of its pathway. Arrows are two-way because the pipeline did not curate directions.

1. ATP:L-methionine S-adenosyltransferase (MNXR3487_i), EC 2.5.1.6
   H2O + ATP + L-methionine zwitterion <-> diphosphate(3-) + S-adenosyl-L-methionine + phosphate  (intracellular)
   Genes: metK [MBOVPG45_0227] or MetaCyc_GHDH_228_MONOMER
   KEGG R00177

2. S-Adenosyl-L-methionine:DNA (cytosine-5-)-methyltransferase (MNXR59724_i), EC 2.1.1.37
   H(+) + a DNA 5-methylcytosine + S-adenosyl-L-homocysteine <-> DNA-Cytosines + S-adenosyl-L-methionine  (intracellular)
   Genes: MBOVPG45_RS02325 [MBOVPG45_0467] or MBOVPG45_RS03270 [MBOVPG45_0663] or MetaCyc_GHDH_469_MONOMER or MetaCyc_GHDH_662_MONOMER
   KEGG R04858

3. 3-Mercaptolactate:NAD+ oxidoreductase (MNXR31849_i), EC 1.1.1.27
   H(+) + NADH(2-) + 3-mercaptopyruvate <-> NAD(+) + 3-Mercaptolactate  (intracellular)
   Genes: MBOVPG45_RS01630 [MBOVPG45_0326]
   KEGG R03104

4. 5-Methyltetrahydrofolate:L-homocysteine S-methyltransferase (MNXR3495_i), EC 2.1.1.13, 2.1.1.14
   L-methionine zwitterion + (6S)-5,6,7,8-tetrahydrofolate <-> homocysteine zwitterion + 5-methyltetrahydrofolate(2-)  (intracellular)
   KEGG R00946

Genes: metK, MetaCyc_GHDH_228_MONOMER, MBOVPG45_RS02325, MBOVPG45_RS03270, MetaCyc_GHDH_469_MONOMER, MetaCyc_GHDH_662_MONOMER, MBOVPG45_RS01630